Organism: Homo sapiens
Category: Metabolic

## Steps
1. NADH + Dihydroxyacetone phosphate + Hydrogen Ion => NAD + Glycerol 3-phosphate; catalysed by Glycerol-3-phosphate dehydrogenase [NAD(+)], cytoplasmic (GPD1)
2. Isoeicosanoyl-CoA + Glycerol 3-phosphate => Coenzyme A + LPA(i-20:0/0:0); catalysed by Glycerol-3-phosphate acyltransferase 1, mitochondrial (GPAM)
3. LPA(i-20:0/0:0) + Tridecanoyl-CoA => Coenzyme A + PA(i-20:0/13:0); catalysed by 1-acyl-sn-glycerol-3-phosphate acyltransferase alpha (AGPAT1)
4. Water + PA(i-20:0/13:0) => DG(i-20:0/13:0/0:0) + Phosphate; catalysed by Phosphatidate phosphatase LPIN1 (LPIN1)
5. DG(i-20:0/13:0/0:0) + Anteisopentacosanoyl-CoA => Coenzyme A + TG(i-20:0/13:0/a-25:0); catalysed by Diacylglycerol O-acyltransferase 1 (DGAT1)

## Linked pathways
Glycolysis via Dihydroxyacetone phosphate

## Proteins
Glycerol-3-phosphate acyltransferase 1, mitochondrial (GPAM, Q9HCL2); Glycerol-3-phosphate dehydrogenase [NAD(+)], cytoplasmic (GPD1, P21695); 1-acyl-sn-glycerol-3-phosphate acyltransferase alpha (AGPAT1, Q99943); Diacylglycerol O-acyltransferase 1 (DGAT1, O75907); Phosphatidate phosphatase LPIN1 (LPIN1, Q14693)

## Metabolites
Anteisopentacosanoyl-CoA; Coenzyme A; DG(i-20:0/13:0/0:0); Dihydroxyacetone phosphate; Glycerol 3-phosphate; Hydrogen Ion; Isoeicosanoyl-CoA; LPA(i-20:0/0:0); NAD; NADH; PA(i-20:0/13:0); Phosphate; TG(i-20:0/13:0/a-25:0); Tridecanoyl-CoA; Water

## Summary
A triglyceride (TG, triacylglycerol, TAG, or triacylglyceride) is an ester derived from glycerol and three fatty acids. Triglycerides are the main constituents of body fat in humans and other animals, as well as vegetable fat. They are also present in the blood to enable the bidirectional transference of adipose fat and blood glucose from the liver, and are a major component of human skin oils. (Wikipedia) De novo biosynthesis of triglycerides is also known as the phosphatidic acid pathway, and it is mainly associated with the liver and adipose tissue. All membrane-localized enzymes are coloured dark green in the image. First, dihydroxyacetone phosphate (or glycerone phosphate) from glycolysis is used by the cytosolic enzyme glycerol-3-phosphate dehydrogenase [NAD(+)] to synthesize sn-glycerol 3-phosphate. Second, the mitochondrial outer membrane enzyme glycerol-3-phosphate acyltransferase esterifies an acyl-group to the sn-1 position of sn-glycerol 3-phosphate to form 1-acyl-sn-glycerol 3-phosphate (lysophosphatidic acid or LPA). The next three steps are localized to the endoplasmic reticulum membrane. The enzyme 1-acyl-sn-glycerol-3-phosphate acyltransferase converts LPA into phosphatidic acid (1,2-diacyl-sn-glycerol 3-phosphate) by esterifying an acyl-group to the sn-2 position of the glycerol backbone. Next, magnesium-dependent phosphatidate phosphatase catalyzes the conversion of phosphatidic acid into diacylglycerol. Last, the enzyme diacylglycerol O-acyltransferase synthesizes triacylglycerol from diacylglycerol and a fatty acyl-CoA.

## References
PMID 18238778, PMID 21873652, PMID 16214399, PMID 8944226, PMID 24549054, PMID 7772607, PMID 14702039, PMID 17974005

Pathway: De Novo Triacylglycerol Biosynthesis TG(i-20:0/13:0/a-25:0) (SMP0039912, PW040816)